Pathway: beta-Lactam resistance - Ruegeria sp. YS9
KEGG pathway ruy01501
Organism: Ruegeria sp. YS9 (Prokaryotes > Bacteria > Alphaproteobacteria > Ruegeria)
Derived from the reference map by orthology, which does not show that the pathway is active here.
Only part of this genome's gene assignments is listed here.
Class: Human Diseases > Drug resistance: antimicrobial

Interactions and regulation (reference wiring, genes placed by orthology)
  Key: -> activation, -| inhibition, => induced expression, =| repressed expression, --- binding, -+- dissociation, ..> indirect effect, -/- lost interaction, ... state change.
  beta-Lactam antibiotics -| mrdA; NOR97_10760 [ftsI]

Genes
  nagZ (NOR97_09035): beta-N-acetylhexosaminidase [K01207; EC 3.2.1.52]
  NOR97_10760: penicillin-binding protein 2 [K03587; EC 3.4.16.4]
  mrdA (NOR97_01290): penicillin-binding protein 2 [K05515; EC 3.4.16.4]
